Cell wall biosynthesis in Staphylococcus aureus M2
Subsystem of AGORA2 Staphylococcus aureus M2, a genome-scale metabolic model of Staphylococcus aureus M2, version 2.01. It holds 74 reactions and 33 genes.

reaction | equation | compartment | EC | gene rule | PMID
CDPGLYCGPT: CDP-glycerol polyglycerophosphate glycerophosphotransferase | N-Acetyl-beta-D-mannosaminyl-1,4-N-acetyl-D- glucosaminyldiphosphoundecaprenol + 45 CDPglycerol <-> 45 CMP + 45 proton + Prenol-45n teichoic acid | cytosol | - | unknown gene and C679_RS0109415 | -
ALAPGPL: D-alanine-polyphosphoribitol ligase | 45 D-alanine + 45 ATP + Prenol-45n teichoic acid -> 45 AMP + 45 Water + 45 Diphosphate + Prenol-45n teichoic acid-alanine substituted | cytosol | - | C679_RS0108545 and C679_RS0108555 and C679_RS0108540 and C679_RS0108550 | -
TECAAE: Teichoic acid D-alanine substituted export | Peptidoglycan polymer (n-1 subunits) + Prenol-45n teichoic acid-alanine substituted <-> glycerol teichoic acid (n=45), linked, D-ala substituted + Undecaprenyl phosphate | cytosol | - | (C679_RS0109410 or C679_RS0105120) and (C679_RS0109405 or C679_RS0105115) | -
ACGAMT: UDP-N-acetylglucosamine:undecaprenylphosphate N-acetylglucosamine -1-phosphate transferase | UDP-N-acetyl-alpha-D-glucosamine(2-) + Undecaprenyl phosphate -> UMP + Undecaprenyl diphospho N-acetyl-glucosamine | cytosol | 2.7.8.33 | C679_RS0103995 | -
TECA4S: Minor teichoic acid synthesis (n=30) | Water + 30 UDP-N-acetyl-D-galactosamine(2-) + 30 UDPglucose <-> minor teichoic acid (acetylgalactosamine glucose phosphate, n=30) + 30 UDP + 30 UMP | cytosol | - | - | -
TEICH45: teichuronic acid n=45 unlinked GalNAc-GlcA repeated | 45 UDP-N-acetyl-D-galactosamine(2-) + 45 UDP-D-glucuronate <-> 45 proton + teichuronic acid (GlcA + GalNac, 45 repeating unit) + 45 UDP + 45 UMP | cytosol | - | unknown genes and C679_RS0107955 and unknown genes | -
PAPPT2: phospho-N-acetylmuramoyl-pentapeptide-transferase (gamma-glutamate) | UDP-N-acetylmuramoyl-L-alanyl-gamma-D-glutamyl-L-lysyl-D-alanyl-D-alanine + Undecaprenyl phosphate -> Undecaprenyl-diphospho-N-acetylmuramoyl-L-alanyl-gamma-D-glutamyl-L-lysyl-D-alanyl-D-alanine + UMP | cytosol | 2.7.8.13 | C679_RS0109990 | -
UAGPT2: UDP-N-acetylglucosamine-N-acetylmuramyl-(pentapeptide)pyrophosphoryl-undecaprenol N-acetylglucosamine transferase | Undecaprenyl-diphospho-N-acetylmuramoyl-L-alanyl-gamma-D-glutamyl-L-lysyl-D-alanyl-D-alanine + UDP-N-acetyl-alpha-D-glucosamine(2-) -> proton + Undecaprenyl-diphospho-N-acetylmuramoyl-(N-acetylglucosamine)-L-alanyl-gamma-D-glutamyl-L-lysyl-D-alanyl-D-alanine + UDP | cytosol | 2.4.1.227 | C679_RS0108130 | -
GLNSP2: glutamine synthetase (uaaGgla) | ATP + Ammonium + Undecaprenyl-diphospho-N-acetylmuramoyl-(N-acetylglucosamine)-L-alanyl-gamma-D-glutamyl-L-lysyl-D-alanyl-D-alanine -> ADP + proton + hydrogenphosphate + Undecaprenyl-diphospho-N-acetylmuramoyl-(N-acetylglucosamine)-L-alanyl-D-isoglutaminyl-L-lysyl-D-alanyl-D-alanine | cytosol | 6.3.1.2 | C679_RS0103475 | -
PAPPT3: phospho-N-acetylmuramoyl-pentapeptide-transferase (meso-2,6-diaminopimelate) | Undecaprenyl phosphate + UDP-N-acetylmuramoyl-L-alanyl-D-glutamyl-meso-2,6-diaminopimeloyl-D-alanyl-D-alanine -> Undecaprenyl-diphospho-N-acetylmuramoyl-L-alanyl-D-glutamyl-meso-2,6-diaminopimeloyl-D-alanyl-D-alanine + UMP | cytosol | 2.7.8.13 | C679_RS0109990 | -
UAGPT3: UDP-N-acetylglucosamine-N-acetylmuramyl-(pentapeptide)pyrophosphoryl-undecaprenol N-acetylglucosamine transferase | UDP-N-acetyl-alpha-D-glucosamine(2-) + Undecaprenyl-diphospho-N-acetylmuramoyl-L-alanyl-D-glutamyl-meso-2,6-diaminopimeloyl-D-alanyl-D-alanine -> proton + Undecaprenyl-diphospho-N-acetylmuramoyl-(N-acetylglucosamine)-L-ala-D-glu-meso-2,6-diaminopimeloyl-D-ala-D-ala + UDP | cytosol | 2.4.1.227 | C679_RS0108130 | -
GLNSP3: glutamine synthetase (uaagmda) | ATP + Ammonium + Undecaprenyl-diphospho-N-acetylmuramoyl-(N-acetylglucosamine)-L-ala-D-glu-meso-2,6-diaminopimeloyl-D-ala-D-ala -> ADP + proton + hydrogenphosphate + Undecaprenyl-diphospho-N-acetylmuramoyl-(N-acetylglucosamine)-L-alanyl-D-glutaminyl-meso-2,6-diaminopimeloyl-D-alanyl-D-alanine | cytosol | 6.3.1.2 | C679_RS0103475 | -
PEPGLY: Peptidoglycan subunit synthesis | Peptidoglycan polymer (n-1 subunits) + proton + Undecaprenyl-diphospho-N-acetylmuramoyl-(N-acetylglucosamine)-L-ala-D-glu-meso-2,6-diaminopimeloyl-D-ala-D-ala -> Peptidoglycan polymer (n subunits) + Carbon dioxide + Undecaprenyl diphosphate | cytosol | - | C679_RS0101080 or C679_RS0101705 | -
UDCPDP: undecaprenyl-diphosphatase | Water + Undecaprenyl diphosphate -> proton + hydrogenphosphate + Undecaprenyl phosphate | cytosol | 3.6.1.27 | C679_RS0103650 | -
TECAGE: Teichoic acid glucose substituted export | Peptidoglycan polymer (n-1 subunits) + Prenol-45n teichoic acid-glucose substituted <-> glycerol teichoic acid (n=45), linked, glucose substituted + Undecaprenyl phosphate | cytosol | - | (C679_RS0105115 or C679_RS0109405) and (C679_RS0109410 or C679_RS0105120) | -
TECAUE: Teichoic acid unsubstituted export | Peptidoglycan polymer (n-1 subunits) + Prenol-45n teichoic acid <-> glycerol teichoic acid (n=45), linked, unsubstituted + Undecaprenyl phosphate | cytosol | - | (C679_RS0105120 or C679_RS0109410) and (C679_RS0109405 or C679_RS0105115) | -
PGPGT: Polyglycerol-phosphate alpha-glucosyltransferase | Prenol-45n teichoic acid + 45 UDPglucose <-> 45 proton + Prenol-45n teichoic acid-glucose substituted + 45 UDP | cytosol | - | C679_RS0111800 or C679_RS0102420 or C679_RS0111795 | -
G1PACT: glucosamine-1-phosphate N-acetyltransferase | Acetyl-CoA + D-Glucosamine 1-phosphate -> N-Acetyl-D-glucosamine 1-phosphate + Coenzyme A + proton | cytosol | 2.3.1.157 | 1233245.3.1437_5_4.peg | -
GLNSP1: glutamine synthetase (uaaAgld) | ATP + Ammonium + Undecaprenyl-diphospho-N-acetylmuramoyl-(N-acetylglucosamine)-L-alanyl-D-glutamyl-L-lysyl-D-alanyl-D-alanine -> ADP + proton + hydrogenphosphate + Undecaprenyl-diphospho-N-acetylmuramoyl-(N-acetylglucosamine)-L-alanyl-D-glutaminyl-L-lysyl-D-alanyl-D-alanine | cytosol | 6.3.1.2 | C679_RS0103475 | -
HDG3PACT: Hexadecanoyl(palmitoyl)-glycerol-3-phosphate O-acyltransferase | Glycerol 3-phosphate + fa6coa,Iso-C16:0 CoA Isohexadecanoyl-CoA <-> 1-hexadecanoyl-sn-glycerol 3-phosphate + Coenzyme A | cytosol | - | C679_RS0110490 and C679_RS0103060 | -
IHDUDPMG: isoheptadecanoyl-UDP-glucosyltransferase (monoglucosyl) | 1,2-Diisoheptadecanoyl-sn-glycerol + UDPglucose <-> proton + Monoglucosyl-1,2 diisoheptadecanoylglycerol + UDP | cytosol | - | C679_RS0102305 | -
IHDUDPG: isoheptadecanoyl-UDP-glucosyltransferase (diglucosyl) | Monoglucosyl-1,2 diisoheptadecanoylglycerol + UDPglucose <-> Diglucosyl-1,2 diisoheptadecanoylglycerol + proton + UDP | cytosol | - | C679_RS0102305 | -
TECA1SI17: isoheptadecanoyl-lipoteichoic acid synthesis (n=24), linked, unsubstituted | 24 CDPglycerol + Diglucosyl-1,2 diisoheptadecanoylglycerol <-> 24 CMP + 24 proton + Isoheptadecanoyllipoteichoic acid (n=24), linked, unsubstituted | cytosol | 2.7.8.12 | - | -
TECA2SI17: Isoheptadecanoyl-lipoteichoic acid synthesis n=24 linked glucose substituted | Isoheptadecanoyllipoteichoic acid (n=24), linked, unsubstituted + 24 UDPglucose <-> 24 proton + Isoheptadecanoyllipoteichoic acid (n=24), linked, glucose substituted + 24 UDP | cytosol | - | C679_RS0111800 or C679_RS0111795 or C679_RS0102420 | -
TECA3SI17: Isoheptadecanoyl-lipoteichoic acid synthesis n=24 unlinked D-alanine substituted | 24 D-alanine + 24 ATP + Isoheptadecanoyllipoteichoic acid (n=24), linked, unsubstituted -> 24 AMP + 24 Water + Isoheptadecanoyllipoteichoic acid (n=24), linked, D-alanine substituted + 24 Diphosphate | cytosol | - | C679_RS0108555 | -
TECA5SI17: isoheptadecanoyl-lipoteichoic acid synthesis (n=24), linked, N-acetylglucosamine substituted | Isoheptadecanoyllipoteichoic acid (n=24), linked, unsubstituted + 24 UDP-N-acetyl-alpha-D-glucosamine(2-) <-> 24 proton + Isoheptadecanoyllipoteichoic acid (n=24), linked, N-acetyl-D-glucosamine + 24 UDP | cytosol | 2.7.8.- | C679_RS0103995 | -
IPDUDPMG: isopentadecanoyl-UDP-glucosyltransferase (monoglucosyl) | 1,2-Diisopentadecanoyl-sn-glycerol + UDPglucose <-> proton + Monoglucosyl-1,2 diisopentadecanoylglycerol + UDP | cytosol | - | C679_RS0102305 | -
IPDUDPG: isopentadecanoyl-UDP-glucosyltransferase (diglucosyl) | Monoglucosyl-1,2 diisopentadecanoylglycerol + UDPglucose <-> Diglucosyl-1,2 diisopentadecanoylglycerol + proton + UDP | cytosol | - | C679_RS0102305 | -
ITDUDPMG: isotetradecanoyl-UDP-glucosyltransferase (monoglucosyl) | 1,2-Diisotetradecanoyl-sn-glycerol + UDPglucose <-> proton + Monoglucosyl-1,2 diisotetradecanoylglycerol + UDP | cytosol | - | C679_RS0102305 | -
ITDUDPG: isotetradecanoyl-UDP-glucosyltransferase (diglucosyl) | Monoglucosyl-1,2 diisotetradecanoylglycerol + UDPglucose <-> Diglucosyl-1,2 diisotetradecanoylglycerol + proton + UDP | cytosol | - | C679_RS0102305 | -
IXDUDPMG: isohexadecanoyl-UDP-glucosyltransferase (monoglucosyl) | 1,2-Diisohexadecanoyl-sn-glycerol + UDPglucose <-> proton + Monoglucosyl-1,2 diisohexadecanoylglycerol + UDP | cytosol | - | C679_RS0102305 | -
IXDUDPG: isohexadecanoyl-UDP-glucosyltransferase (diglucosyl) | Monoglucosyl-1,2 diisohexadecanoylglycerol + UDPglucose <-> Diglucosyl-1,2 diisohexadecanoylglycerol + proton + UDP | cytosol | - | C679_RS0102305 | -
MUDPMGT: Myristoyl-UDP-glucosyltransferase monoglucosyl | 1,2-Diacyl-sn-glycerol (ditetradecanoyl, n-C14:0) + UDPglucose <-> proton + Monoglucosyl-1,2 dimyristoylglycerol + UDP | cytosol | - | C679_RS0102305 | -
MUDPDGT: Myristoyl-UDP-glucosyltransferase diglucosyl | Monoglucosyl-1,2 dimyristoylglycerol + UDPglucose <-> Diglucosyl-1,2 dimyristoylglycerol + proton + UDP | cytosol | - | C679_RS0102305 | -
PGAMT: phosphoglucosamine mutase | D-Glucosamine 1-phosphate <-> D-Glucosamine 6-phosphate | cytosol | 5.4.2.10 | 1233245.3.2506_3.peg or 1233245.3.852_3.peg | -
PUDPMGT: Palmitoyl-UDP-glucosyltransferase monoglucosyl | 1,2-Diacyl-sn-glycerol (dihexadecanoyl, n-C16:0) + UDPglucose <-> proton + Monoglucosyl-1,2 dipalmitoylglycerol + UDP | cytosol | - | C679_RS0102305 | -
PUDPDGT: Palmitoyl-UDP-glucosyltransferase diglucosyl | Monoglucosyl-1,2 dipalmitoylglycerol + UDPglucose <-> Diglucosyl-1,2 dipalmitoylglycerol + proton + UDP | cytosol | - | C679_RS0102305 | -
SGAT: Stearoyl-glycerol-3-phosphate O-acyltransferase | Glycerol 3-phosphate + Stearoyl-CoA (n-C18:0CoA) -> 1-octadecanoyl-sn-glycerol 3-phosphate + Coenzyme A | cytosol | - | C679_RS0103060 and C679_RS0110490 | -
SUDPMGT: Stearoyl-UDP-glucosyltransferase monoglucosyl | 1,2-Diacyl-sn-glycerol (dioctadecanoyl, n-C18:0) + UDPglucose -> proton + Monoglucosyl-1,2 distearoylglycerol + UDP | cytosol | - | C679_RS0102305 | -
SUDPDGT: Stearoyl-UDP-glucosyltransferase diglucosyl | Monoglucosyl-1,2 distearoylglycerol + UDPglucose -> Diglucosyl-1,2 distearoylglycerol + proton + UDP | cytosol | - | C679_RS0102305 | -
TECA1S180: stearoyl-lipoteichoic acid synthesis (n=24), linked, unsubstituted | 24 CDPglycerol + Diglucosyl-1,2 distearoylglycerol <-> 24 CMP + 24 proton + Stearoyllipoteichoic acid (n=24), linked, unsubstituted | cytosol | 2.7.8.12 | - | -
TECA2S180: Stearoyl-lipoteichoic acsd synthesis n=24 linked glucose substituted | Stearoyllipoteichoic acid (n=24), linked, unsubstituted + 24 UDPglucose <-> 24 proton + Stearoyllipoteichoic acid (n=24), linked, glucose substituted + 24 UDP | cytosol | - | C679_RS0111795 or C679_RS0111800 or C679_RS0102420 | -
TECA3S180: Stearoyl-lipoteichoic acid synthesis n=24 unlinked D-alanine substituted | 24 D-alanine + 24 ATP + Stearoyllipoteichoic acid (n=24), linked, unsubstituted -> 24 AMP + 24 Water + 24 Diphosphate + Stearoyllipoteichoic acid (n=24), linked, D-alanine substituted | cytosol | - | C679_RS0108555 | -
TECA5S180: stearoyl-lipoteichoic acid synthesis (n=24), linked, N-acetylglucosamine substituted | Stearoyllipoteichoic acid (n=24), linked, unsubstituted + 24 UDP-N-acetyl-alpha-D-glucosamine(2-) <-> 24 proton + Stearoyllipoteichoic acid (n=24), linked, N-acetyl-D-glucosamine + 24 UDP | cytosol | 2.7.8.- | C679_RS0103995 | -
TDG3PACT: Tetradecanoyl-CoA(myristoyl)-glycerol-3-phosphate O-acyltransferase | Glycerol 3-phosphate + Tetradecanoyl-CoA (n-C14:0CoA) <-> 1-tetradecanoyl-sn-glycerol 3-phosphate + Coenzyme A | cytosol | - | C679_RS0103060 and C679_RS0110490 | -
TECA1SAI17: anteisoheptadecanoyl-lipoteichoic acid synthesis (n=24), linked, unsubstituted | 24 CDPglycerol + Diglucosyl-1,2 dianteisoheptadecanoylglycerol <-> Anteisoheptadecanoyllipoteichoic acid (n=24), linked, unsubstituted + 24 CMP + 24 proton | cytosol | 2.7.8.12 | - | -
TECA2SAI17: Anteisoheptadecanoyl-lipoteichoic acid synthesis n=24 linked glucose substituted | Anteisoheptadecanoyllipoteichoic acid (n=24), linked, unsubstituted + 24 UDPglucose <-> Anteisoheptadecanoyllipoteichoic acid (n=24), linked, glucose substituted + 24 proton + 24 UDP | cytosol | - | C679_RS0111800 or C679_RS0111795 or C679_RS0102420 | -
TECA3SAI17: Anteisoheptadecanoyl-lipoteichoic acid synthesis n=24 unlinked D-alanine substituted | Anteisoheptadecanoyllipoteichoic acid (n=24), linked, unsubstituted + 24 D-alanine + 24 ATP -> Anteisoheptadecanoyllipoteichoic acid (n=24), linked, D-alanine substituted + 24 AMP + 24 Water + 24 Diphosphate | cytosol | - | C679_RS0108555 | -
TECA5SAI17: anteisoheptadecanoyl-lipoteichoic acid synthesis (n=24), linked, N-acetylglucosamine substituted | Anteisoheptadecanoyllipoteichoic acid (n=24), linked, unsubstituted + 24 UDP-N-acetyl-alpha-D-glucosamine(2-) <-> Anteisoheptadecanoyllipoteichoic acid (n=24), linked, N-acetyl-D-glucosamine + 24 proton + 24 UDP | cytosol | 2.7.8.- | C679_RS0103995 | -
TECA2S140: Myristoyl-lipoteichoic acid synthesis n=24 linked glucose substituted | Myristoyllipoteichoic acid (n=24), linked, unsubstituted + 24 UDPglucose <-> 24 proton + Myristoyllipoteichoic acid (n=24), linked, glucose substituted + 24 UDP | cytosol | - | C679_RS0111800 or C679_RS0111795 or C679_RS0102420 | -
TECA2S160: Palmitoyl-lipoteichoic acid synthesis n=24 linked glucose substituted | Palmitoyllipoteichoic acid (n=24), linked, unsubstituted + 24 UDPglucose <-> 24 proton + Palmitoyllipoteichoic acid (n=24), linked, glucose substituted + 24 UDP | cytosol | - | C679_RS0111800 or C679_RS0111795 or C679_RS0102420 | -
TECA2SAI15: Anteisopentadecanoyl-lipoteichoic acid synthesis n=24 linked glucose substituted | Anteisopentadecanoyllipoteichoic acid (n=24), linked, unsubstituted + 24 UDPglucose <-> Anteisopentadecanoyllipoteichoic acid (n=24), linked, glucose substituted + 24 proton + 24 UDP | cytosol | - | C679_RS0111800 or C679_RS0102420 or C679_RS0111795 | -
TECA2SI14: Isotetradecanoyl-lipoteichoic acid synthesis n=24 linked glucose substituted | Isotetradecanoyllipoteichoic acid (n=24), linked, unsubstituted + 24 UDPglucose <-> 24 proton + Isotetradecanoyllipoteichoic acid (n=24), linked, glucose substituted + 24 UDP | cytosol | - | C679_RS0111795 or C679_RS0111800 or C679_RS0102420 | -
TECA2SI15: Isopentadecanoyl-lipoteichoic acid synthesis n=24 linked glucose substituted | Isopentadecanoyllipoteichoic acid (n=24), linked, unsubstituted + 24 UDPglucose <-> 24 proton + Isopentadecanoyllipoteichoic acid (n=24), linked, glucose substituted + 24 UDP | cytosol | - | C679_RS0111800 or C679_RS0102420 or C679_RS0111795 | -
TECA2SI16: Isohexadecanoyl-lipoteichoic acid synthesis n=24 linked glucose substituted | Isohexadecanoyllipoteichoic acid (n=24), linked, unsubstituted + 24 UDPglucose <-> 24 proton + Isohexadecanoyllipoteichoic acid (n=24), linked, glucose substituted + 24 UDP | cytosol | - | C679_RS0102420 or C679_RS0111800 or C679_RS0111795 | -
TECA3S140: Myristoyl-lipoteichoic acid synthesis n=24 unlinked D-alanine substituted | 24 D-alanine + 24 ATP + Myristoyllipoteichoic acid (n=24), linked, unsubstituted -> 24 AMP + 24 Water + Myristoyllipoteichoic acid (n=24), linked, D-alanine substituted + 24 Diphosphate | cytosol | - | C679_RS0108555 | -
TECA3S160: Palmitoyl-lipoteichoic acid synthesis n=24 unlinked D-alanine substituted | 24 D-alanine + 24 ATP + Palmitoyllipoteichoic acid (n=24), linked, unsubstituted -> 24 AMP + 24 Water + Palmitoyllipoteichoic acid (n=24), linked, D-alanine substituted + 24 Diphosphate | cytosol | - | C679_RS0108555 | -
TECA3SAI15: Anteisopentadecanoyl-lipoteichoic acid synthesis n=24 unlinked D-alanine substituted | Anteisopentadecanoyllipoteichoic acid (n=24), linked, unsubstituted + 24 D-alanine + 24 ATP -> Anteisopentadecanoyllipoteichoic acid (n=24), linked, D-alanine substituted + 24 AMP + 24 Water + 24 Diphosphate | cytosol | - | C679_RS0108555 | -
TECA3SI14: Isotetradecanoyl-lipoteichoic acid synthesis n=24 unlinked D-alanine substituted | 24 D-alanine + 24 ATP + Isotetradecanoyllipoteichoic acid (n=24), linked, unsubstituted -> 24 AMP + 24 Water + Isotetradecanoyllipoteichoic acid (n=24), linked, D-alanine substituted + 24 Diphosphate | cytosol | - | C679_RS0108555 | -
TECA3SI15: Isopentadecanoyl-lipoteichoic acid synthesis n=24 unlinked D-alanine substituted | 24 D-alanine + 24 ATP + Isopentadecanoyllipoteichoic acid (n=24), linked, unsubstituted -> 24 AMP + 24 Water + Isopentadecanoyllipoteichoic acid (n=24), linked, D-alanine substituted + 24 Diphosphate | cytosol | - | C679_RS0108555 | -
TECA3SI16: Isohexadecanoyl-lipoteichoic acid synthesis n=24 unlinked D-alanine substituted | 24 D-alanine + 24 ATP + Isohexadecanoyllipoteichoic acid (n=24), linked, unsubstituted -> 24 AMP + 24 Water + Isohexadecanoyllipoteichoic acid (n=24), linked, D-alanine substituted + 24 Diphosphate | cytosol | - | C679_RS0108555 | -
TECA5S140: myristoyl-lipoteichoic acid synthesis (n=24), linked, N-acetylglucosamine substituted | Myristoyllipoteichoic acid (n=24), linked, unsubstituted + 24 UDP-N-acetyl-alpha-D-glucosamine(2-) <-> 24 proton + Myristoyllipoteichoic acid (n=24), linked, N-acetyl-D-glucosamine + 24 UDP | cytosol | 2.7.8.- | C679_RS0103995 | -
TECA5S160: palmitoyl-lipoteichoic acid synthesis (n=24), linked, N-acetylglucosamine substituted | Palmitoyllipoteichoic acid (n=24), linked, unsubstituted + 24 UDP-N-acetyl-alpha-D-glucosamine(2-) <-> 24 proton + Palmitoyllipoteichoic acid (n=24), linked, N-acetyl-D-glucosamine + 24 UDP | cytosol | 2.7.8.- | C679_RS0103995 | -
TECA5SAI15: anteisopentadecanoyl-lipoteichoic acid synthesis (n=24), linked, N-acetylglucosamine substituted | Anteisopentadecanoyllipoteichoic acid (n=24), linked, unsubstituted + 24 UDP-N-acetyl-alpha-D-glucosamine(2-) <-> Anteisopentadecanoyllipoteichoic acid (n=24), linked, N-acetyl-D-glucosamine + 24 proton + 24 UDP | cytosol | 2.7.8.- | C679_RS0103995 | -
TECA5SI14: isotetradecanoyl-lipoteichoic acid synthesis (n=24), linked, N-acetylglucosamine substituted | Isotetradecanoyllipoteichoic acid (n=24), linked, unsubstituted + 24 UDP-N-acetyl-alpha-D-glucosamine(2-) <-> 24 proton + Isotetradecanoyllipoteichoic acid (n=24), linked, N-acetyl-D-glucosamine + 24 UDP | cytosol | 2.7.8.- | C679_RS0103995 | -
TECA5SI15: isopentadecanoyl-lipoteichoic acid synthesis (n=24), linked, N-acetylglucosamine substituted | Isopentadecanoyllipoteichoic acid (n=24), linked, unsubstituted + 24 UDP-N-acetyl-alpha-D-glucosamine(2-) <-> 24 proton + Isopentadecanoyllipoteichoic acid (n=24), linked, N-acetyl-D-glucosamine + 24 UDP | cytosol | 2.7.8.- | C679_RS0103995 | -
TECA5SI16: isohexadecanoyl-lipoteichoic acid synthesis (n=24), linked, N-acetylglucosamine substituted | Isohexadecanoyllipoteichoic acid (n=24), linked, unsubstituted + 24 UDP-N-acetyl-alpha-D-glucosamine(2-) <-> 24 proton + Isohexadecanoyllipoteichoic acid (n=24), linked, N-acetyl-D-glucosamine + 24 UDP | cytosol | 2.7.8.- | C679_RS0103995 | -
UAPGR: UDP-N-acetylenolpyruvoylglucosamine reductase | proton + Nicotinamide adenine dinucleotide phosphate - reduced + UDP-N-acetyl-3-O-(1-carboxyvinyl)-D-glucosamine -> Nicotinamide adenine dinucleotide phosphate + UDP-N-acetylmuramate | cytosol | 1.1.1.158 | C679_RS0103950 | -
UAMAS: UDP-N-acetylmuramoyl-L-alanine synthetase | L-alanine + ATP + UDP-N-acetylmuramate -> ADP + proton + hydrogenphosphate + UDP-N-acetylmuramoyl-L-alanine | cytosol | 6.3.2.8 | C679_RS0101775 | -
UAMAGS: UDP-N-acetylmuramoyl-L-alanyl-D-glutamate synthetase | ATP + D-Glutamate + UDP-N-acetylmuramoyl-L-alanine -> ADP + proton + hydrogenphosphate + UDP-N-acetylmuramoyl-L-alanyl-D-glutamate | cytosol | 6.3.2.9 | C679_RS0109995 | -
UAAGDS: UDP-N-acetylmuramoyl-L-alanyl-D-glutamyl-meso-2,6-diaminopimelate synthetase | meso-2,6-Diaminoheptanedioate + ATP + UDP-N-acetylmuramoyl-L-alanyl-D-glutamate -> ADP + proton + hydrogenphosphate + UDP-N-acetylmuramoyl-L-alanyl-D-gamma-glutamyl-meso-2,6-diaminopimelate | cytosol | 6.3.2.13 | - | -
UGMDDS: UDP-N-acetylmuramoyl-L-alanyl-D-glutamyl-meso-2,6-diaminopimeloyl-D-alanyl-D-alanine synthetase | D-Alanyl-D-alanine + ATP + UDP-N-acetylmuramoyl-L-alanyl-D-gamma-glutamyl-meso-2,6-diaminopimelate -> ADP + proton + hydrogenphosphate + UDP-N-acetylmuramoyl-L-alanyl-D-glutamyl-meso-2,6-diaminopimeloyl-D-alanyl-D-alanine | cytosol | 6.3.2.15 | - | -
UDCPDPS: Undecaprenyl diphosphate synthase | Farnesyl diphosphate + 8 Isopentenyl diphosphate -> 8 Diphosphate + Undecaprenyl diphosphate | cytosol | 2.5.1.31 | C679_RS0103235 | -
URFGTT | 2-Octaprenyl-6-methoxy-1,4-benzoquinone + S-Adenosyl-L-methionine -> 2-Octaprenyl-3-methyl-6-methoxy-1,4-benzoquinone + S-Adenosyl-L-homocysteine + proton | cytosol | 2.1.1.- | 1233245.3.1100_13.peg or 1233245.3.1355_13.peg or 1233245.3.173_13.peg | -